One subsystem of Shigella flexneri 2a str. 2457T SEED model (ModelSEED/ProjectNotebooks), a genome-scale metabolic model of Shigella flexneri 2a str. 2457T: 6 reactions and 6 genes.

1. L-Tryotophan indole-lyase (deaminating), EC 4.1.99.1
   H2O + L-Tryptophan -> NH3 + Pyruvate + indol  (cytosol)
   Genes: peg.3447

2. 3,4-Dihydroxyphenylacetate:oxygen 2,3-oxidoreductase (decyclizing), EC 1.13.11.15
   O2 + Homoprotocatechuate -> H+ + 5-Carboxymethyl-2-hydroxymuconic semialdehyde  (cytosol)
   Genes: peg.4022

3. 5-carboxymethyl-2-hydroxymuconic-semialdehyde:NAD+ oxidoreductase, EC 1.2.1.45
   H2O + NAD + 5-Carboxymethyl-2-hydroxymuconic semialdehyde <-> NADH + 2 H+ + 5-Carboxymethyl-2-hydroxymuconate  (cytosol)
   Genes: peg.4023

4. 5-Carboxymethyl-2-hydroxymuconate, EC 5.3.3.10
   5-Carboxymethyl-2-hydroxymuconate <-> 5-Carboxy-2-oxohept-3-enedioate  (cytosol)
   Genes: peg.4021

5. rxn02883, EC 4.2.1.-
   2,4-Dihydroxyhept-2-enedioate -> H2O + 2-Oxohept-3-enedioate  (cytosol)
   Genes: peg.4020

6. rxn01203, EC 4.1.2.-
   2,4-Dihydroxyhept-2-enedioate -> Pyruvate + 4-Oxobutanoate  (cytosol)
   Genes: peg.4019

Subsystem: Aromatic amino acid degradation